Porphyrin and chlorophyll metabolism in Paracoccus denitrificans (strain Pd 1222)
Subsystem of Path2Models BMID000000140337, a genome-scale metabolic model of Paracoccus denitrificans (strain Pd 1222). It holds 54 reactions and 65 genes.
The model assigns no subsystems; reactions are grouped by the KEGG pathway of their KEGG reaction, so a group may be only a fragment of its pathway. Arrows are two-way because the pipeline did not curate directions.

1. succinyl-CoA:glycine C-succinyltransferase (decarboxylating), EC 2.3.1.37
   H(+) + glycine + succinyl-CoA(5-) <=> CoA + CO(2) + 5-aminolevulinate  (intracellular)
   Genes: Pden_1822

2. 5-aminolevulinate hydro-lyase (adding 5-aminolevulinate and cyclizing; porphobilinogen-forming), EC 4.2.1.24
   H(+) + 2 H2O + porphobilinogen(1-) <=> 2 5-aminolevulinate  (intracellular)
   Genes: Pden_3809 or MetaCyc_GCVQ_3852_MONOMER

3. (S)-4-Amino-5-oxopentanoate 4,5-aminomutase, EC 5.4.3.8
   5-aminolevulinate <=> (S)-4-amino-5-oxopentanoic acid zwitterion  (intracellular)
   Genes: MetaCyc_GCVQ_4457_MONOMER

4. L-glutamate-semialdehyde: NADP+ oxidoreductase(L-glutamyl-tRNA(Glu)-forming), EC 1.2.1.70
   H(+) + NADPH + L-glutamyl-tRNA(Glu) <=> (S)-4-amino-5-oxopentanoic acid zwitterion + NADP(+) + tRNA(Glu)  (intracellular)

5. R05812, EC 1.3.1.54
   H(+) + cobalt-precorrin-6A + NADPH <=> NADP(+) + cobalt-dihydro-precorrin 6  (intracellular)
   Genes: Pden_2537

6. precorrin-6Y:NADP+ oxidoreductase, EC 1.3.1.54
   H(+) + H(+) + precorrin-6A + NADPH <=> NADP(+) + precorrin-6B  (intracellular)
   Genes: Pden_2537

7. magnesium-protoporphyrin-IX 13-monomethyl ester,NADPH:oxygen oxidoreductase (hydroxylating), EC 1.14.13.81
   H2O + NADP(+) + 131-hydroxy-magnesium-protoporphyrin IX 13-monomethyl ester <=> H(+) + dioxygen + NADPH + magnesium-protoporphyrin IX 13-monomethyl ester  (intracellular)

8. S-adenosyl-L-methionine:magnesium-protoporphyrin-IX O-methyltransferase, EC 2.1.1.11
   S-adenosyl-L-homocysteine + magnesium-protoporphyrin IX 13-monomethyl ester <=> S-adenosyl-L-methionine + Mg-protoporphyrin  (intracellular)

9. coproporphyrinogen-III:S-adenosyl-L-methionine oxidoreductase(decarboxylating), EC 1.3.99.22
   2 CO(2) + 2 5'-deoxyadenosine + protoporphyrinogen(2-) + 2 L-methionine zwitterion <=> 2 S-adenosyl-L-methionine + coproporphyrinogen III(4-)  (intracellular)
   Genes: Pden_0013 or Pden_1851 or Pden_1752 or MetaCyc_GCVQ_13_MONOMER or MetaCyc_GCVQ_1877_MONOMER

10. S-adenosyl-L-methionine:uroporphyrin-III C-methyltransferase, EC 2.1.1.107
   H(+) + 2 S-adenosyl-L-homocysteine + dihydrosirohydrochlorin <=> 2 S-adenosyl-L-methionine + uroporphyrinogen III(8-)  (intracellular)
   Genes: Pden_2488 or Pden_2556

11. S-adenosyl-L-methionine:cobalt-factor-II C20-methyltransferase, EC 2.1.1.151
   H(+) + S-adenosyl-L-homocysteine + cobalt-factor III <=> S-adenosyl-L-methionine + cobalt-sirohydrochlorin  (intracellular)
   Genes: Pden_2535

12. R05809, EC 2.1.1.131
   S-adenosyl-L-homocysteine + cobalt-precorrin 4 <=> S-adenosyl-L-methionine + cobalt-precorrin 3  (intracellular)
   Genes: Pden_2536

13. cobalt-precorrin-4 methyltransferase, EC 2.1.1.133
   H(+) + S-adenosyl-L-homocysteine + cobalt-precorrin 5 <=> S-adenosyl-L-methionine + cobalt-precorrin 4  (intracellular)
   Genes: Pden_2540

14. S-adenosyl-L-methionine:precorrin-4 C20-methyltransferase, EC 2.1.1.130
   H(+) + precorrin-3A(7-) + S-adenosyl-L-homocysteine <=> S-adenosyl-L-methionine + dihydrosirohydrochlorin  (intracellular)
   Genes: Pden_2535

15. S-adenosyl-L-methionine:precorrin-3B C17-methyltransferase, EC 2.1.1.131
   2 H(+) + precorrin-4(8-) + S-adenosyl-L-homocysteine <=> precorrin-3B(7-) + S-adenosyl-L-methionine  (intracellular)
   Genes: Pden_2536

16. S-adenosyl-L-methionine:precorrin-4 C11 methyltransferase, EC 2.1.1.133
   H(+) + precorrin-5(8-) + S-adenosyl-L-homocysteine <=> precorrin-4(8-) + S-adenosyl-L-methionine  (intracellular)
   Genes: Pden_2540 or MetaCyc_GCVQ_2581_MONOMER

17. R05219, EC 2.1.1.152
   2 H(+) + precorrin-6A + S-adenosyl-L-homocysteine + acetate <=> precorrin-5(8-) + S-adenosyl-L-methionine + H2O  (intracellular)
   Genes: Pden_2542

18. S-Adenosyl-L-methionine:1-precorrin-6Y C5,15-methyltransferase (C-12-decarboxylating), EC 2.1.1.132
   2 H(+) + CO(2) + precorrin-8X(7-) + 2 S-adenosyl-L-homocysteine <=> 2 S-adenosyl-L-methionine + precorrin-6B  (intracellular)
   Genes: Pden_2538 or MetaCyc_GCVQ_2579_MONOMER

19. precorrin-3A,NADH:oxygen oxidoreductase (20-hydroxylating), EC 1.14.13.83
   H(+) + NADH(2-) + precorrin-3A(7-) + dioxygen <=> precorrin-3B(7-) + H2O + NAD(+)  (intracellular)
   Genes: Pden_2533

20. Uroporphyrinogen-III carboxy-lyase, EC 4.1.1.37
   4 H(+) + uroporphyrinogen III(8-) <=> 4 CO(2) + coproporphyrinogen III(4-)  (intracellular)
   Genes: Pden_3629 or MetaCyc_GCVQ_3672_MONOMER

21. Coproporphyrinogen:oxygen oxidoreductase(decarboxylating), EC 1.3.3.3
   2 H(+) + dioxygen + coproporphyrinogen III(4-) <=> 2 CO(2) + 2 H2O + protoporphyrinogen(2-)  (intracellular)
   Genes: Pden_1752 or Pden_0013 or Pden_1851 or MetaCyc_GCVQ_13_MONOMER or MetaCyc_GCVQ_1877_MONOMER or MetaCyc_GCVQ_1771_MONOMER

22. Uroporphyrinogen I carboxy-lyase, EC 4.1.1.37
   4 H(+) + uroporphyrinogen I <=> 4 CO(2) + coproporphyrinogen I  (intracellular)
   Genes: Pden_3629 or MetaCyc_GCVQ_3672_MONOMER

23. protoporphyrinogen-IX:oxygen oxidoreductase, EC 1.3.3.4
   3 hydrogen peroxide + Protoporphyrin <=> protoporphyrinogen(2-) + 3 dioxygen  (intracellular)

24. magnesium-protoporphyrin-IX 13-monomethyl ester,NADPH:oxygen oxidoreductase (hydroxylating), EC 1.14.13.81
   2 H2O + NADP(+) + 131-oxo-magnesium-protoporphyrin IX 13-monomethyl ester <=> H(+) + dioxygen + NADPH + 131-hydroxy-magnesium-protoporphyrin IX 13-monomethyl ester  (intracellular)

25. magnesium-protoporphyrin-IX 13-monomethyl ester,NADPH:oxygen oxidoreductase (hydroxylating), EC 1.14.13.81
   2 H2O + NADP(+) + divinyl protochlorophyllide a <=> H(+) + dioxygen + NADPH + 131-oxo-magnesium-protoporphyrin IX 13-monomethyl ester  (intracellular)

26. Hydroxymethylbilane hydro-lyase(cyclizing), EC 4.2.1.75
   H2O + uroporphyrinogen III(8-) <=> preuroporphyrinogen(8-)  (intracellular)
   Genes: Pden_1997

27. porphobilinogen:(4-[2-carboxyethyl]-3-[carboxymethyl]pyrrol-2-yl)methyltransferase (hydrolysing), EC 2.5.1.61, 4.2.1.24, 4.3.1.8
   H2O + 4 porphobilinogen(1-) <=> 4 NH4(+) + preuroporphyrinogen(8-)  (intracellular)
   Genes: Pden_3630

28. Magnesium-protoporphyrin IX chelatase, EC 6.6.1.1
   H2O + ATP + Mg(2+) + Protoporphyrin <=> 3 H(+) + ADP + phosphate + Mg-protoporphyrin  (intracellular)
   Genes: MetaCyc_GCVQ_4004_MONOMER

29. Chlorophyllide-a:NADP+ 7,8-oxidoreductase, EC 1.3.1.33
   H(+) + NADPH + monovinyl protochlorophyllide a <=> NADP(+) + chlorophyllide a  (intracellular)

30. ATP-dependent ferredoxin:protochlorophyllide-a 7,8-oxidoreductase, EC 1.3.7.7
   reduced ferredoxin + 2 ATP + chlorophyllide a <=> oxidized ferredoxin + 2 ADP + 2 phosphate + monovinyl protochlorophyllide a  (intracellular)

31. chlorophyllide-a:NADP+ oxidoreductase, EC 1.3.1.33, 1.3.1.75
   H(+) + NADPH + divinyl protochlorophyllide a <=> NADP(+) + monovinyl protochlorophyllide a  (intracellular)

32. L-glutamate:tRNA(Glu) ligase (AMP-forming), EC 6.1.1.17, 6.1.1.24
   ATP + L-glutamate + tRNA(Glu) <=> diphosphate(3-) + AMP + L-glutamyl-tRNA(Glu)  (intracellular)
   Genes: Pden_0884 or Pden_3717 or MetaCyc_GCVQ_3760_MONOMER or MetaCyc_GCVQ_897_MONOMER

33. protoheme IX farnesyltransferase, EC 2.5.1.-
   H2O + heme b + Farnesyl diphosphate <=> diphosphate(3-) + ferroheme o  (intracellular)
   Genes: Pden_4320 or MetaCyc_GCVQ_4363_MONOMER

34. R07412
   ferroheme o <=> heme a  (intracellular)
   Genes: Pden_3699

35. R05222, EC 2.7.7.62
   H(+) + GTP + adenosylcobinamide phosphate(1-) <=> diphosphate(3-) + adenosylcobinamide-GDP  (intracellular)
   Genes: Pden_1568 or MetaCyc_GCVQ_1585_MONOMER

36. R05223, EC 2.7.8.26
   H(+) + GMP(3-) + adenosylcobalamin <=> adenosylcobinamide-GDP + alpha-ribazole  (intracellular)
   Genes: Pden_1566 or MetaCyc_GCVQ_1583_MONOMER

37. R04594, EC 3.1.3.73
   alpha-ribazole + phosphate <=> alpha-ribazole 5'-phosphate(2-) + H2O  (intracellular)

38. Nicotinate-nucleotide:dimethylbenzimidazole phospho-D-ribosyltransferase, EC 2.4.2.21
   H(+) + alpha-ribazole 5'-phosphate(2-) + nicotinate <=> 5,6-dimethylbenzimidazole + nicotinate beta-D-ribonucleotide  (intracellular)
   Genes: Pden_1567 or MetaCyc_GCVQ_1584_MONOMER

39. protoheme ferro-lyase (protoporphyrin-forming), EC 4.99.1.1
   2 H(+) + heme b <=> Fe(2+) + Protoporphyrin  (intracellular)
   Genes: Pden_2583 or MetaCyc_GCVQ_2624_MONOMER

40. Precorrin 8X 11,12-methylmutase, EC 5.4.1.2
   H(+) + precorrin-8X(7-) <=> hydrogenobyrinate  (intracellular)
   Genes: Pden_2534 or MetaCyc_GCVQ_2575_MONOMER

41. R05224, EC 6.3.5.9
   2 H2O + 2 ATP + 2 L-glutamine zwitterion + hydrogenobyrinate <=> 2 H(+) + 2 ADP + 2 L-glutamate + 2 phosphate + hydrogenobyrinate a,c-diamide  (intracellular)
   Genes: Pden_2541 or MetaCyc_GCVQ_5078_MONOMER or MetaCyc_GCVQ_2955_MONOMER or MetaCyc_GCVQ_6_MONOMER or MetaCyc_GCVQ_80_MONOMER or MetaCyc_GCVQ_1321_MONOMER or MetaCyc_GCVQ_1608_MONOMER or MetaCyc_GCVQ_2582_MONOMER

42. cobyrinate:L-glutamine amido-ligase (ADP-forming), EC 6.3.5.11
   2 H(+) + 2 ADP + 2 L-glutamate + 2 phosphate + cob(II)yrinic acid a,c diamide(4-) <=> cob(II)yrinate(6-) + 2 H2O + 2 ATP + 2 L-glutamine zwitterion  (intracellular)
   Genes: Pden_2541

43. R05814, EC 5.4.1.2
   cob(II)yrinate(6-) <=> cobalt-precorrin-8X  (intracellular)
   Genes: Pden_2534

44. R05225, EC 6.3.5.10
   4 H(+) + 4 ADP + adenosylcobyrate + 4 L-glutamate + 4 phosphate <=> adenosylcob(III)yrinate a,c-diamide + 4 H2O + 4 ATP + 4 L-glutamine zwitterion  (intracellular)
   Genes: Pden_3713 or MetaCyc_GCVQ_3756_MONOMER

45. ATP:cob(I)yrinic acid-a,c-diamide Cobeta-adenosyltransferase, EC 2.5.1.17
   H(+) + ATP + Cob(I)yrinate a,c diamide <=> adenosylcob(III)yrinate a,c-diamide + triphosphate(4-)  (intracellular)
   Genes: Pden_2529

46. ATP:cobinamide Cobeta-adenosyltransferase, EC 2.5.1.17
   H(+) + cob(I)inamide + ATP <=> triphosphate(4-) + adenosylcobinamide  (intracellular)
   Genes: Pden_2529 or MetaCyc_GCVQ_2590_MONOMER or MetaCyc_GCVQ_2570_MONOMER

47. R05221, EC 2.7.1.156
   H(+) + ADP + adenosylcobinamide phosphate(1-) <=> ATP + adenosylcobinamide  (intracellular)
   Genes: Pden_1568 or MetaCyc_GCVQ_1585_MONOMER

48. R06558, EC 2.7.1.156
   H(+) + GTP + adenosylcobinamide <=> H(+) + GDP(2-) + adenosylcobinamide phosphate(1-)  (intracellular)
   Genes: Pden_1568

49. adenosylcobyric acid:(R)-1-aminopropan-2-yl phosphate ligase, EC 6.3.1.10
   H(+) + ADP + adenosylcobinamide phosphate(1-) + phosphate <=> (R)-1-ammoniopropan-2-yl phosphate(1-) + ATP + adenosylcobyrate  (intracellular)
   Genes: Pden_2200 or Pden_3631

50. adenosylcobyric acid:(R)-1-aminopropan-2-ol ligase (ADP-forming), EC 6.3.1.10
   H(+) + adenosylcobinamide + ADP + phosphate <=> (2R)-2-hydroxypropylammonium + ATP + adenosylcobyrate  (intracellular)
   Genes: Pden_2200 or Pden_3631

51. adenosylcobinamide amidohydrolase, EC 3.5.1.90
   H2O + adenosylcobinamide <=> (2R)-2-hydroxypropylammonium + adenosylcobyrate  (intracellular)
   Genes: Pden_2200 or Pden_3631

52. ATP:cob(I)alamin Co-beta-adenosyltransferase, EC 2.5.1.17
   H(+) + ATP + cob(I)alamin <=> triphosphate(4-) + adenosylcobalamin  (intracellular)
   Genes: MetaCyc_GCVQ_2590_MONOMER or MetaCyc_GCVQ_2570_MONOMER

53. hydrogenobyrinic-acid-a,c-diamide:cobalt cobalt-ligase (ADP-forming), EC 6.6.1.2
   H2O + ATP + Co(2+) + hydrogenobyrinate a,c-diamide <=> 3 H(+) + ADP + phosphate + cob(II)yrinic acid a,c diamide(4-)  (intracellular)
   Genes: Pden_2189 or Pden_2191 or Pden_2532 or MetaCyc_GCVQ_2229_MONOMER or MetaCyc_GCVQ_2231_MONOMER or MetaCyc_GCVQ_2573_MONOMER

54. cobalt-precorrin 5A acylhydrolase, EC 3.7.1.12
   H(+) + acetaldehyde + Cobalt-precorrin 5B <=> 2 H(+) + H2O + cobalt-precorrin 5  (intracellular)
   Genes: Pden_2539